Pathway: 2-Oxocarboxylic acid metabolism - Sinorhizobium alkalisoli
KEGG pathway eak01210
Organism: Sinorhizobium alkalisoli (Prokaryotes > Bacteria > Alphaproteobacteria > Sinorhizobium)
The steps and any description are KEGG's general ones. This genome's genes are matched to them by orthology.
Class: Pathway map

2-Oxocarboxylic acids, also called 2-oxo acids and alpha-keto acids, are the most elementary set of metabolites that includes pyruvate (2-oxopropanoate), 2-oxobutanoate, oxaloacetate (2-oxosuccinate) and 2-oxoglutarate. This diagram illustrates the architecture of chain extension and modification reaction modules for 2-oxocarboxylic acids. The chain extension module RM001 is a tricarboxylic pathway where acetyl-CoA derived carbon is used to extend the chain length by one. The chain modification modules RM002 (including RM032) and RM033, together with a reductive amination step (RC00006 or RC00036), generate basic and branched-chain amino acids, respectively. The modification module RM030 is used in the biosynthesis of glucosinolates, a class of plant secondary metabolites, for conversion to oxime followed by addition of thio-glucose moiety. Furthermore, the chain extension from 2-oxoadipate to 2-oxosuberate is followed by coenzyme B biosynthesis in methonogenic archaea.

## Valine/isoleucine biosynthesis, pyruvate => valine / 2-oxobutanoate => isoleucine (module M00019, complete in this genome)
(1) Pyruvate => (S)-2-Acetolactate. (S)-2-Acetolactate + CO2 <=> 2 Pyruvate (R00226, EC 2.2.1.6). Catalysed by acetolactate synthase I/II/III large subunit: EKH55_0175, EKH55_2113, EKH55_2206, EKH55_4714; acetolactate synthase I/III small subunit: EKH55_2112.
(2) (S)-2-Acetolactate <=> 3-Hydroxy-3-methyl-2-oxobutanoic acid (R05071, EC 1.1.1.86). Catalysed by ketol-acid reductoisomerase: EKH55_2049.
(3) 3-Hydroxy-3-methyl-2-oxobutanoic acid => (R)-2,3-Dihydroxy-3-methylbutanoate. (R)-2,3-Dihydroxy-3-methylbutanoate + NADP+ <=> 3-Hydroxy-3-methyl-2-oxobutanoic acid + NADPH + H+ (R04440, EC 1.1.1.86). Catalysed by ketol-acid reductoisomerase: EKH55_2049.
* Alternative to steps 2-3: (S)-2-Acetolactate => (R)-2,3-Dihydroxy-3-methylbutanoate. (R)-2,3-Dihydroxy-3-methylbutanoate + NADP+ <=> (S)-2-Acetolactate + NADPH + H+ (R04439, EC 1.1.1.86). Catalysed by ketol-acid reductoisomerase: EKH55_2049.
(4) (R)-2,3-Dihydroxy-3-methylbutanoate => 3-Methyl-2-oxobutanoic acid. (R)-2,3-Dihydroxy-3-methylbutanoate <=> 3-Methyl-2-oxobutanoic acid + H2O (R04441, EC 4.2.1.9). Catalysed by dihydroxy-acid dehydratase: EKH55_2785.
(5) 3-Methyl-2-oxobutanoic acid <=> L-Valine. L-Valine + 2-Oxoglutarate <=> 3-Methyl-2-oxobutanoic acid + L-Glutamate (R01214, EC 2.6.1.42). Catalysed by branched-chain amino acid aminotransferase: EKH55_0600, EKH55_3442.
(6) New starting compound: 2-Oxobutanoate => (S)-2-Aceto-2-hydroxybutanoate. Pyruvate + 2-Oxobutanoate <=> (S)-2-Aceto-2-hydroxybutanoate + CO2 (R08648, EC 2.2.1.6). Catalysed by acetolactate synthase I/II/III large subunit: EKH55_0175, EKH55_2113, EKH55_2206, EKH55_4714; acetolactate synthase I/III small subunit: EKH55_2112.
(7) (S)-2-Aceto-2-hydroxybutanoate <=> (R)-3-Hydroxy-3-methyl-2-oxopentanoate (R05069, EC 1.1.1.86). Catalysed by ketol-acid reductoisomerase: EKH55_2049.
(8) (R)-3-Hydroxy-3-methyl-2-oxopentanoate => (R)-2,3-Dihydroxy-3-methylpentanoate. (R)-2,3-Dihydroxy-3-methylpentanoate + NADP+ <=> (R)-3-Hydroxy-3-methyl-2-oxopentanoate + NADPH + H+ (R05068, EC 1.1.1.86). Catalysed by ketol-acid reductoisomerase: EKH55_2049.
(9) (R)-2,3-Dihydroxy-3-methylpentanoate => (S)-3-Methyl-2-oxopentanoic acid. (R)-2,3-Dihydroxy-3-methylpentanoate <=> (S)-3-Methyl-2-oxopentanoic acid + H2O (R05070, EC 4.2.1.9). Catalysed by dihydroxy-acid dehydratase: EKH55_2785.
(10) (S)-3-Methyl-2-oxopentanoic acid <=> L-Isoleucine. L-Isoleucine + 2-Oxoglutarate <=> (S)-3-Methyl-2-oxopentanoic acid + L-Glutamate (R02199, EC 2.6.1.42). Catalysed by branched-chain amino acid aminotransferase: EKH55_0600, EKH55_3442.

## Citrate cycle, first carbon oxidation, oxaloacetate => 2-oxoglutarate (module M00010, complete in this genome)
(1) Oxaloacetate + Acetyl-CoA => Citrate. Citrate + CoA <=> Acetyl-CoA + H2O + Oxaloacetate (R00351, EC 2.3.3.1). Catalysed by citrate synthase: EKH55_1282.
(2) Citrate => Isocitrate. Citrate <=> cis-Aconitate + H2O (R01325, EC 4.2.1.3). Catalysed by aconitate hydratase A / 2-methylisocitrate dehydratase: EKH55_3160. Then: Isocitrate <=> cis-Aconitate + H2O (R01900, EC 4.2.1.3). Catalysed by aconitate hydratase A / 2-methylisocitrate dehydratase: EKH55_3160. Alternatively: Citrate <=> Isocitrate (R01324, EC 4.2.1.3). Catalysed by aconitate hydratase A / 2-methylisocitrate dehydratase: EKH55_3160.
(3) Isocitrate => 2-Oxoglutarate. Isocitrate + NADP+ <=> Oxalosuccinate + NADPH + H+ (R01899, EC 1.1.1.42). Catalysed by isocitrate dehydrogenase: EKH55_1621. Then: Oxalosuccinate <=> 2-Oxoglutarate + CO2 (R00268, EC 1.1.1.42). Catalysed by isocitrate dehydrogenase: EKH55_1621. Alternatively: Isocitrate + NADP+ <=> 2-Oxoglutarate + CO2 + NADPH + H+ (R00267, EC 1.1.1.42). Catalysed by isocitrate dehydrogenase: EKH55_1621.

## Ornithine biosynthesis, glutamate => ornithine (module M00028, complete in this genome)
(1) L-Glutamate => N-Acetyl-L-glutamate. Acetyl-CoA + L-Glutamate <=> CoA + N-Acetyl-L-glutamate (R00259, EC 2.3.1.1). Catalysed by glutamate N-acetyltransferase / amino-acid N-acetyltransferase: EKH55_2585.
(2) N-Acetyl-L-glutamate => N-Acetyl-L-glutamate 5-phosphate. ATP + N-Acetyl-L-glutamate <=> ADP + N-Acetyl-L-glutamate 5-phosphate (R02649, EC 2.7.2.8). Catalysed by acetylglutamate kinase: EKH55_0071.
(3) N-Acetyl-L-glutamate 5-phosphate => N-Acetyl-L-glutamate 5-semialdehyde. N-Acetyl-L-glutamate 5-semialdehyde + Orthophosphate + NADP+ <=> N-Acetyl-L-glutamate 5-phosphate + NADPH + H+ (R03443, EC 1.2.1.38). Catalysed by N-acetyl-gamma-glutamyl-phosphate reductase: EKH55_0959.
(4) N-Acetyl-L-glutamate 5-semialdehyde => N-Acetylornithine. N-Acetylornithine + 2-Oxoglutarate <=> N-Acetyl-L-glutamate 5-semialdehyde + L-Glutamate (R02283, EC 2.6.1.11). Catalysed by acetylornithine/N-succinyldiaminopimelate aminotransferase: EKH55_0124.
(5) N-Acetylornithine => L-Ornithine. N-Acetylornithine + H2O <=> Acetate + L-Ornithine (R00669, EC 3.5.1.16). Catalysed by acetylornithine deacetylase: EKH55_3906, EKH55_5026. Alternatively: N-Acetylornithine + L-Glutamate <=> L-Ornithine + N-Acetyl-L-glutamate (R02282, EC 2.3.1.35). Catalysed by glutamate N-acetyltransferase / amino-acid N-acetyltransferase: EKH55_2585.

## Leucine biosynthesis, 2-oxoisovalerate => 2-oxoisocaproate (module M00432, complete in this genome)
(1) 3-Methyl-2-oxobutanoic acid + Acetyl-CoA => alpha-Isopropylmalate. alpha-Isopropylmalate + CoA <=> Acetyl-CoA + 3-Methyl-2-oxobutanoic acid + H2O (R01213, EC 2.3.3.13). Catalysed by 2-isopropylmalate synthase: EKH55_0753, EKH55_2377.
(2) alpha-Isopropylmalate => (2R,3S)-3-Isopropylmalate. alpha-Isopropylmalate <=> 2-Isopropylmaleate + H2O (R03968, EC 4.2.1.33). Catalysed by 3-isopropylmalate/(R)-2-methylmalate dehydratase large subunit: EKH55_3041; 3-isopropylmalate/(R)-2-methylmalate dehydratase small subunit: EKH55_3071. Then: (2R,3S)-3-Isopropylmalate <=> 2-Isopropylmaleate + H2O (R04001, EC 4.2.1.33). Catalysed by 3-isopropylmalate/(R)-2-methylmalate dehydratase large subunit: EKH55_3041; 3-isopropylmalate/(R)-2-methylmalate dehydratase small subunit: EKH55_3071.
(3) (2R,3S)-3-Isopropylmalate => 4-Methyl-2-oxopentanoate. (2R,3S)-3-Isopropylmalate + NAD+ <=> (2S)-2-Isopropyl-3-oxosuccinate + NADH + H+ (R04426, EC 1.1.1.85). Catalysed by 3-isopropylmalate dehydrogenase: EKH55_3240. Then: 4-Methyl-2-oxopentanoate + CO2 <=> (2S)-2-Isopropyl-3-oxosuccinate (R01652). Non-enzymatic.

## Isoleucine biosynthesis, pyruvate => 2-oxobutanoate (module M00535, partly present)
(1) Pyruvate => (R)-2-Methylmalate. Reaction R07399. No gene is listed for this step.
(2) (R)-2-Methylmalate => 2-Methylmaleate. (R)-2-Methylmalate <=> 2-Methylmaleate + H2O (R03896, EC 4.2.1.35). Catalysed by 3-isopropylmalate/(R)-2-methylmalate dehydratase large subunit: EKH55_3041; 3-isopropylmalate/(R)-2-methylmalate dehydratase small subunit: EKH55_3071.
(3) 2-Methylmaleate => D-erythro-3-Methylmalate. 2-Methylmaleate + H2O <=> D-erythro-3-Methylmalate (R03898, EC 4.2.1.35). Catalysed by 3-isopropylmalate/(R)-2-methylmalate dehydratase large subunit: EKH55_3041; 3-isopropylmalate/(R)-2-methylmalate dehydratase small subunit: EKH55_3071.
(4) D-erythro-3-Methylmalate => 2-Oxobutanoate. 2-Oxobutanoate + CO2 + NADH + H+ <=> D-erythro-3-Methylmalate + NAD+ (R00994, EC 1.1.1.85). Catalysed by 3-isopropylmalate dehydrogenase: EKH55_3240.

## Further reactions
* L-Aspartate => 4-Phospho-L-aspartate. ATP + L-Aspartate <=> ADP + 4-Phospho-L-aspartate (R00480, EC 2.7.2.4). Catalysed by aspartate kinase: EKH55_2573.
* 4-Phospho-L-aspartate => L-Aspartate 4-semialdehyde. L-Aspartate 4-semialdehyde + Orthophosphate + NADP+ <=> 4-Phospho-L-aspartate + NADPH + H+ (R02291, EC 1.2.1.11). Catalysed by aspartate-semialdehyde dehydrogenase: EKH55_3243.
* Links 2-Oxoglutarate + L-Phenylalanine and L-Glutamate + Phenylpyruvate. L-Phenylalanine + 2-Oxoglutarate <=> Phenylpyruvate + L-Glutamate (R00694, EC 2.6.1.1). Catalysed by aspartate aminotransferase: EKH55_2292, EKH55_3220, EKH55_4543, EKH55_5862; aspartate aminotransferase: EKH55_5210.
* Links 2-Oxoglutarate + L-Tyrosine and L-Glutamate + 3-(4-Hydroxyphenyl)pyruvate. L-Tyrosine + 2-Oxoglutarate <=> 3-(4-Hydroxyphenyl)pyruvate + L-Glutamate (R00734, EC 2.6.1.1). Catalysed by aspartate aminotransferase: EKH55_2292, EKH55_3220, EKH55_4543, EKH55_5862; aspartate aminotransferase: EKH55_5210.
* 2-Oxoglutarate => Succinyl-CoA. 2-Oxoglutarate + CoA + NAD+ <=> Succinyl-CoA + CO2 + NADH + H+ (R08549, EC 1.2.1.105). Catalysed by 2-oxoglutarate dehydrogenase E1 component: EKH55_3011; dihydrolipoyl dehydrogenase: EKH55_1224, EKH55_2888, EKH55_3006; 2-oxoglutarate dehydrogenase E2 component (dihydrolipoamide succinyltransferase): EKH55_3010, EKH55_4839.
* 2-Oxoadipate => Glutaryl-CoA. 2-Oxoadipate + CoA + NAD+ <=> Glutaryl-CoA + CO2 + NADH + H+ (R01933, EC 1.2.1.-). Catalysed by dihydrolipoyl dehydrogenase: EKH55_1224, EKH55_2888, EKH55_3006; 2-oxoglutarate dehydrogenase E2 component (dihydrolipoamide succinyltransferase): EKH55_3010, EKH55_4839.
* Pyruvate => Acetyl-CoA. Pyruvate + CoA + NAD+ <=> Acetyl-CoA + CO2 + NADH + H+ (R00209, EC 1.2.1.104). Catalysed by pyruvate dehydrogenase E1 component subunit alpha: EKH55_1219; pyruvate dehydrogenase E1 component subunit beta: EKH55_1220; pyruvate dehydrogenase E1 component: EKH55_4555, EKH55_5811; dihydrolipoyl dehydrogenase: EKH55_1224, EKH55_2888, EKH55_3006; pyruvate dehydrogenase E2 component (dihydrolipoyllysine-residue acetyltransferase): EKH55_1221, EKH55_4885.
* 3-Methyl-2-oxobutanoic acid => 2-Methylpropanoyl-CoA. 3-Methyl-2-oxobutanoic acid + CoA + NAD+ <=> 2-Methylpropanoyl-CoA + CO2 + NADH + H+ (R01210, EC 1.2.1.25). Catalysed by 2-oxoisovalerate dehydrogenase E1 component subunit alpha: EKH55_2885; 2-oxoisovalerate dehydrogenase E1 component subunit beta: EKH55_2886; dihydrolipoyl dehydrogenase: EKH55_1224, EKH55_2888, EKH55_3006; 2-oxoisovalerate dehydrogenase E2 component (dihydrolipoyl transacylase): EKH55_2887; 2-oxoisovalerate dehydrogenase E1 component: EKH55_4840.
* 2-Oxobutanoate <=> (S)-2-Aminobutanoate. (S)-2-Aminobutanoate + 2-Oxoglutarate <=> 2-Oxobutanoate + L-Glutamate (R10991, EC 2.6.1.42). Catalysed by branched-chain amino acid aminotransferase: EKH55_0600, EKH55_3442.
* (S)-3-Methyl-2-oxopentanoic acid => (S)-2-Methylbutanoyl-CoA. (S)-3-Methyl-2-oxopentanoic acid + CoA + NAD+ <=> (S)-2-Methylbutanoyl-CoA + CO2 + NADH + H+ (R03171, EC 1.2.1.25). Catalysed by 2-oxoisovalerate dehydrogenase E1 component subunit alpha: EKH55_2885; 2-oxoisovalerate dehydrogenase E1 component subunit beta: EKH55_2886; dihydrolipoyl dehydrogenase: EKH55_1224, EKH55_2888, EKH55_3006; 2-oxoisovalerate dehydrogenase E2 component (dihydrolipoyl transacylase): EKH55_2887; 2-oxoisovalerate dehydrogenase E1 component: EKH55_4840.
* Oxaloacetate <=> L-Aspartate. L-Aspartate + 2-Oxoglutarate <=> Oxaloacetate + L-Glutamate (R00355, EC 2.6.1.1). Catalysed by aspartate aminotransferase: EKH55_2292, EKH55_3220, EKH55_4543, EKH55_5862; aspartate aminotransferase: EKH55_5210.
* alpha-Isopropylmalate => (2R,3S)-3-Isopropylmalate. (2R,3S)-3-Isopropylmalate <=> alpha-Isopropylmalate (R10170, EC 4.2.1.33). Catalysed by 3-isopropylmalate/(R)-2-methylmalate dehydratase large subunit: EKH55_3041; 3-isopropylmalate/(R)-2-methylmalate dehydratase small subunit: EKH55_3071.
* (2R,3S)-3-Isopropylmalate => 4-Methyl-2-oxopentanoate. (2R,3S)-3-Isopropylmalate + NAD+ <=> 4-Methyl-2-oxopentanoate + CO2 + NADH + H+ (R10052, EC 1.1.1.85). Catalysed by 3-isopropylmalate dehydrogenase: EKH55_3240.
* 4-Methyl-2-oxopentanoate <=> L-Leucine. L-Leucine + 2-Oxoglutarate <=> 4-Methyl-2-oxopentanoate + L-Glutamate (R01090, EC 2.6.1.42). Catalysed by branched-chain amino acid aminotransferase: EKH55_0600, EKH55_3442.
* 4-Methyl-2-oxopentanoate => 3-Methylbutanoyl-CoA. 4-Methyl-2-oxopentanoate + CoA + NAD+ <=> 3-Methylbutanoyl-CoA + CO2 + NADH + H+ (R01651, EC 1.2.1.25). Catalysed by 2-oxoisovalerate dehydrogenase E1 component subunit alpha: EKH55_2885; 2-oxoisovalerate dehydrogenase E1 component subunit beta: EKH55_2886; dihydrolipoyl dehydrogenase: EKH55_1224, EKH55_2888, EKH55_3006; 2-oxoisovalerate dehydrogenase E2 component (dihydrolipoyl transacylase): EKH55_2887; 2-oxoisovalerate dehydrogenase E1 component: EKH55_4840.
* L-Alanine <=> Pyruvate. L-Alanine + Glyoxylate <=> Pyruvate + Glycine (R00369, EC 2.6.1.44). Catalysed by alanine-glyoxylate transaminase / serine-glyoxylate transaminase / serine-pyruvate transaminase: EKH55_4314.
* 2-(2'-Methylthio)ethylmalic acid <=> 3-(2'-Methylthio)ethylmalic acid (R08620, EC 4.2.1.170). Catalysed by 3-isopropylmalate/(R)-2-methylmalate dehydratase large subunit: EKH55_3041.
* Links 2-Oxo-5-methylthiopentanoic acid and Homomethionine. 2-Oxo-5-methylthiopentanoic acid + L-Amino acid <=> Homomethionine + 2-Oxo acid (R08622, EC 2.6.1.-). Catalysed by branched-chain amino acid aminotransferase: EKH55_0600, EKH55_3442.
* 2-(3'-Methylthio)propylmalic acid <=> 3-(3'-Methylthio)propylmalic acid (R08624, EC 4.2.1.170). Catalysed by 3-isopropylmalate/(R)-2-methylmalate dehydratase large subunit: EKH55_3041.
* Links 2-Oxo-6-methylthiohexanoic acid and Dihomomethionine. 2-Oxo-6-methylthiohexanoic acid + L-Amino acid <=> Dihomomethionine + 2-Oxo acid (R08626, EC 2.6.1.-). Catalysed by branched-chain amino acid aminotransferase: EKH55_0600, EKH55_3442.
* 2-(4'-Methylthio)butylmalic acid <=> 3-(4'-Methylthio)butylmalic acid (R08628, EC 4.2.1.170). Catalysed by 3-isopropylmalate/(R)-2-methylmalate dehydratase large subunit: EKH55_3041.
* 2-(5'-Methylthio)pentylmalic acid <=> 3-(5'-Methylthio)pentylmalic acid (R08634, EC 4.2.1.170). Catalysed by 3-isopropylmalate/(R)-2-methylmalate dehydratase large subunit: EKH55_3041.
* 2-(6'-Methylthio)hexylmalic acid <=> 3-(6'-Methylthio)hexylmalic acid (R08641, EC 4.2.1.170). Catalysed by 3-isopropylmalate/(R)-2-methylmalate dehydratase large subunit: EKH55_3041.
* 2-(7'-Methylthio)heptylmalic acid <=> 3-(7'-Methylthio)heptylmalic acid (R08645, EC 4.2.1.170). Catalysed by 3-isopropylmalate/(R)-2-methylmalate dehydratase large subunit: EKH55_3041.

## Modules complete in this genome
* Valine/isoleucine biosynthesis, pyruvate => valine / 2-oxobutanoate => isoleucine (M00019)
* Ornithine biosynthesis, glutamate => ornithine (M00028)
* Citrate cycle, first carbon oxidation, oxaloacetate => 2-oxoglutarate (M00010)
* Citrate cycle, second carbon oxidation, 2-oxoglutarate => oxaloacetate (M00011)
* Leucine biosynthesis, 2-oxoisovalerate => 2-oxoisocaproate (M00432)
* Pyruvate oxidation, pyruvate => acetyl-CoA (M00307)
